Cardiolipin Biosynthesis CL(a-13:0/i-16:0/i-16:0/25:0) (SMP0440047)

Organism: Homo sapiens
Category: Metabolite Pathway / Metabolic

Description:
Cardiolipin (CL) is an important component of the inner mitochondrial membrane where it constitutes about 20% of the total lipid composition. It is essential for the optimal function of numerous enzymes that are involved in mitochondrial energy metabolism (Wikipedia). Cardiolipin biosynthesis occurs mainly in the mitochondria, but there also exists an alternative synthesis route for CDP-diacylglycerol that takes place in the endoplasmic reticulum. This second route may supplement this pathway. All membrane-localized enzymes are coloured dark green in the image. First, dihydroxyacetone phosphate (or glycerone phosphate) from glycolysis is used by the cytosolic enzyme glycerol-3-phosphate dehydrogenase [NAD(+)] to synthesize sn-glycerol 3-phosphate. Second, the mitochondrial outer membrane enzyme glycerol-3-phosphate acyltransferase esterifies an acyl-group to the sn-1 position of sn-glycerol 3-phosphate to form 1-acyl-sn-glycerol 3-phosphate (lysophosphatidic acid or LPA). Third, the enzyme 1-acyl-sn-glycerol-3-phosphate acyltransferase converts LPA into phosphatidic acid (PA or 1,2-diacyl-sn-glycerol 3-phosphate) by esterifying an acyl-group to the sn-2 position of the glycerol backbone. PA is then transferred to the inner mitochondrial membrane to continue cardiolipin synthesis. Fourth, magnesium-dependent phosphatidate cytidylyltransferase catalyzes the conversion of PA into CDP-diacylglycerol. Fifth, CDP-diacylglycerol--glycerol-3-phosphate 3-phosphatidyltransferase synthesizes phosphatidylglycerophosphate (PGP). Sixth, phosphatidylglycerophosphatase and protein-tyrosine phosphatase dephosphorylates PGP to form phosphatidylglycerol (PG). Last, cardiolipin synthase catalyzes the synthesis of cardiolipin by transferring a phosphatidyl group from a second CDP-diacylglycerol to PG. It requires a divalent metal cation cofactor.

References:
PMID 16678169, PMID 21173190, PMID 22409430, PMID 18238778, PMID 16460752, PMID 24549054, PMID 7772607, PMID 14702039, PMID 17974005